Bile acid synthesis in an organism or community that the file does not name
Subsystem of Skeletal Muscle ['T3(81427)'] (ACabbia/tissueModels-distance), a genome-scale metabolic model of an organism or community that the file does not name. It holds 29 reactions and 25 genes.
The model file names no subsystems; reactions are grouped by the subsystem or pathway that their identifiers have in BiGG, VMH, KEGG or MetaCyc, so a group may be only a fragment of its pathway.

- ATP(4-) + ammonium + 5'-xanthylate(2-) → AMP(2-) + GMP(2-) + 2 H+ + diphosphate(3-) in the cytoplasm. Xanthosine-5-phosphate:ammonia ligase (AMP-forming) Purine metabolism EC:6.3.4.1, encoded by HGNC:4378.
- choloyl-CoA(4-) + glycine ⇌ coenzyme A(4-) + glycocholate in the cytoplasm. Choloyl-CoA:glycine N-choloyltransferase Bile acid biosynthesis / Taurine and hypotaurine metabolism EC:2.3.1.65, encoded by HGNC:932.
- chenodeoxycholoyl-CoA + glycine ⇌ coenzyme A(4-) + glycochenodeoxycholate in the cytoplasm. glycine N-choloyltransferase EC:2.3.1.65, encoded by HGNC:932.
- H2O + propionyl-CoA(4-) ⇌ coenzyme A(4-) + H+ + propionate in the cytoplasm. RE2649, encoded by HGNC:33128 or HGNC:33159 or HGNC:932.
- (25R)-3alpha,7alpha,12alpha-trihydroxy-5beta-cholestan-26-oyl-CoA(4-) + dioxygen → 3alpha,7alpha,12alpha-trihydroxy-5beta-cholest-24-en-26-oyl-CoA + hydrogen peroxide in the peroxisome. acyl-Coenzyme A dehydrogenase family, member 9  Bile acid biosynthesis EC:1.3.3.6, encoded by HGNC:121 or HGNC:119.
- 3alpha,7alpha,12alpha-trihydroxy-5beta-cholest-24-en-26-oyl-CoA + H2O → 3alpha,7alpha,12alpha,24-tetrahydroxy-5beta-cholestan-26-oyl-CoA in the peroxisome. (24R,25R)-3alpha,7alpha,12alpha,24-tetrahydroxy-5beta-cholestanoyl- CoA hydro-lyase Bile acid biosynthesis EC:4.2.1.107, encoded by HGNC:5213.
- 3alpha,7alpha,12alpha,24-tetrahydroxy-5beta-cholestan-26-oyl-CoA + NAD(1-) → 3alpha,7alpha,12alpha-trihydroxy-24-oxo-5beta-cholestan-26-oyl-CoA(4-) + H+ + NADH(2-) in the peroxisome. hydroxysteroid (17-beta) dehydrogenase 4  Bile acid biosynthesis EC:1.1.1.35, encoded by HGNC:5213.
- chenodeoxycholoyl-CoA + 2 H+ + 2 NADH(2-) + propionyl-CoA(4-) → coenzyme A(4-) + 3alpha,7alpha-dihydroxy-5beta-cholestan-26-oyl-CoA + H2O + 2 NAD(1-) in the peroxisome. Propanoyl-CoA:acetyl-CoA C-acyltransferase Bile acid biosynthesis EC:2.3.1.16, encoded by HGNC:82.
- choloyl-CoA(4-) + H2O ⇌ Cholate c + coenzyme A(4-) + H+ in the mitochondrion. RE1834, encoded by HGNC:18431 or HGNC:24157.
- chenodeoxycholoyl-CoA + H2O ⇌ chenodeoxycholate + coenzyme A(4-) + H+ in the mitochondrion. RE1835 (EC 3.1.2.27), encoded by HGNC:18431 or HGNC:24157.
- H2O + propionyl-CoA(4-) → coenzyme A(4-) + H+ + propionate in the mitochondrion. RE2649, encoded by HGNC:18431 or HGNC:24157.
- NAD(1-) + 26-hydroxycholesterol ⇌ H+ + NADH(2-) + 7alpha-hydroxycholest-4-en-3-one in the endoplasmic reticulum. RE2814, no gene assigned.
- H2O + NAD(1-) + 3alpha,7alpha-dihydroxy-5beta-cholestan-26-al ⇌ 3alpha,7alpha-dihydroxy-5beta-cholestan-26-oic acid + 2 H+ + NADH(2-) in the cytoplasm. 3alpha,7alpha-Dihydroxy-5beta-cholestan-26-al:NAD+ oxidoreductase Bile acid biosynthesis EC:1.2.1.3, encoded by HGNC:403 or HGNC:407 or HGNC:412 or HGNC:877.
- NAD(1-) + 5beta-cholestane-3alpha,7alpha,26-triol ⇌ H+ + NADH(2-) + 3alpha,7alpha-dihydroxy-5beta-cholestan-26-al in the cytoplasm. alcohol dehydrogenase Bile acid biosynthesis EC:1.1.1.1, encoded by (HGNC:249 and HGNC:250 and HGNC:251) or HGNC:252 or HGNC:253 or HGNC:255 or HGNC:256.
- NAD(1-) + 5beta-cholestane-3alpha,7alpha,12alpha,26-tetrol ⇌ H+ + NADH(2-) + 3alpha,7alpha,12alpha-trihydroxy-5beta-cholestan-26-al in the cytoplasm. RE2625, no gene assigned.
- 2 H+ + NADH(2-) + 3alpha,7alpha,12alpha-trihydroxy-5beta-cholestan-26-oic acid ⇌ H2O + NAD(1-) + 3alpha,7alpha,12alpha-trihydroxy-5beta-cholestan-26-al in the cytoplasm. RE3346, encoded by HGNC:405 or HGNC:412.
- H2O + NADP(3-) + 3alpha,7alpha,12alpha-trihydroxy-5beta-cholestan-26-al ⇌ 2 H+ + NADPH(4-) + 3alpha,7alpha,12alpha-trihydroxy-5beta-cholestan-26-oic acid in the cytoplasm. RE2626, no gene assigned.
- H+ + NADPH(4-) + dioxygen + 5beta-cholestane-3alpha,7alpha,12alpha-triol ⇌ H2O + NADP(3-) + 5beta-cholestane-3alpha,7alpha,12alpha,26-tetrol in the cytoplasm. 5beta-Cholestane-3alpha,7alpha,12alpha-triol,NADPH:oxygen oxidoreductase (26-hydroxylating) Bile acid biosynthesis EC:1.14.13.15, no gene assigned.
- NADP(3-) + 5beta-cholestane-3alpha,7alpha,12alpha-triol ⇌ H+ + NADPH(4-) + 7alpha,12alpha-dihydroxy-5beta-cholestan-3-one in the cytoplasm. 3alpha,7alpha,12alpha-Trihydroxy-5beta-cholestane:NADP+ oxidoreductase (B-specific); 3alpha,7alpha,12alpha-Trihydroxy-5beta-cholestane:NADP+ oxidoreductase Bile acid biosynthesis EC:1.1.1.50, encoded by HGNC:387.
- NAD(1-) + 5beta-cholestane-3alpha,7alpha,26-triol ⇌ H+ + NADH(2-) + 3alpha,7alpha-dihydroxy-5beta-cholestan-26-al in the mitochondrion. RE1804, encoded by HGNC:2605.
- NAD(1-) + 5beta-cholestane-3alpha,7alpha,12alpha,26-tetrol ⇌ H+ + NADH(2-) + 3alpha,7alpha,12alpha-trihydroxy-5beta-cholestan-26-al in the mitochondrion. RE2625, encoded by HGNC:2605.
- NAD(1-) + 26-hydroxycholesterol ⇌ H+ + NADH(2-) + 7alpha-hydroxycholest-4-en-3-one in the mitochondrion. RE2814, no gene assigned.
- 2 H+ + NADH(2-) + 3alpha,7alpha,12alpha-trihydroxy-5beta-cholestan-26-oic acid → H2O + NAD(1-) + 3alpha,7alpha,12alpha-trihydroxy-5beta-cholestan-26-al in the mitochondrion. RE3346, encoded by HGNC:404 or HGNC:407 or HGNC:877.
- H2O + NADP(3-) + 3alpha,7alpha,12alpha-trihydroxy-5beta-cholestan-26-al ⇌ 2 H+ + NADPH(4-) + 3alpha,7alpha,12alpha-trihydroxy-5beta-cholestan-26-oic acid in the mitochondrion. RE2626, encoded by HGNC:2605.
- H2O + NADP(3-) + 3alpha,7alpha-dihydroxy-5beta-cholestan-26-al ⇌ 3alpha,7alpha-dihydroxy-5beta-cholestan-26-oic acid + 2 H+ + NADPH(4-) in the mitochondrion. RE1807, encoded by HGNC:2605.
- 2 H+ + 2 NADPH(4-) + 7alpha-hydroxycholest-4-en-3-one → 2 NADP(3-) + 5beta-cholestane-3alpha,7alpha-diol in the mitochondrion. RE1810, no gene assigned.
- NADP(3-) + 26-hydroxycholesterol ⇌ 3beta-hydroxy-5-cholestenal + H+ + NADPH(4-) in the mitochondrion. RE1827, encoded by HGNC:2605.
- 3beta-hydroxy-5-cholestenal + H2O + NADP(3-) ⇌ 3beta-hydroxy-5-cholestene-27-oate + 2 H+ + NADPH(4-) in the mitochondrion. RE1830, encoded by HGNC:2605.
- 3beta,7alpha-dihydroxy-5-cholestenoate + NADP(3-) ⇌ 7alpha-hydroxy-3-oxo-4-cholestenoic acid anion + H+ + NADPH(4-) in the mitochondrion. RE1829, encoded by HGNC:2605.

Genes: HGNC:4378, HGNC:932, HGNC:403, HGNC:407, HGNC:412, HGNC:877, HGNC:82, HGNC:121, HGNC:119, HGNC:249, HGNC:250, HGNC:251, HGNC:252, HGNC:253, HGNC:255, HGNC:256, HGNC:5213, HGNC:387, HGNC:2605, HGNC:18431, HGNC:24157, HGNC:33128, HGNC:33159, HGNC:405, HGNC:404